A KEGG organism pathway
Organism: Rhodococcus pyridinivorans TG9 (Prokaryotes > Bacteria > Actinomycetota > Rhodococcus)
The steps and any description are KEGG's general ones. This genome's genes are matched to them by orthology.

## Reaction sequence 1
Step 1: Palmitoyl-CoA => trans-Hexadec-2-enoyl-CoA. Palmitoyl-CoA + FAD <=> trans-Hexadec-2-enoyl-CoA + FADH2 (R01279, EC 1.3.3.6, 1.3.8.7, 1.3.8.8). Catalysed by acyl-CoA oxidase: CEJ39_20215; acyl-CoA dehydrogenase: CEJ39_06800, CEJ39_23255, CEJ39_00465, CEJ39_00775, CEJ39_19845, CEJ39_01680, CEJ39_18190, CEJ39_22795, CEJ39_22815, CEJ39_03720, CEJ39_02515; long-chain-acyl-CoA dehydrogenase: CEJ39_12370, CEJ39_02075.
Step 2: trans-Hexadec-2-enoyl-CoA <=> (S)-3-Hydroxyhexadecanoyl-CoA. (S)-3-Hydroxyhexadecanoyl-CoA <=> trans-Hexadec-2-enoyl-CoA + H2O (R04738, EC 4.2.1.17). Catalysed by enoyl-CoA hydratase: CEJ39_10405, CEJ39_17855; 3-hydroxyacyl-CoA dehydrogenase / enoyl-CoA hydratase / 3-hydroxybutyryl-CoA epimerase: CEJ39_04525.
Step 3: (S)-3-Hydroxyhexadecanoyl-CoA <=> 3-Oxopalmitoyl-CoA. (S)-3-Hydroxyhexadecanoyl-CoA + NAD+ <=> 3-Oxopalmitoyl-CoA + NADH + H+ (R04737, EC 1.1.1.35). Catalysed by 3-hydroxyacyl-CoA dehydrogenase: CEJ39_18055; 3-hydroxyacyl-CoA dehydrogenase / enoyl-CoA hydratase / 3-hydroxybutyryl-CoA epimerase: CEJ39_04525.
Step 4: 3-Oxopalmitoyl-CoA <=> Tetradecanoyl-CoA + Acetyl-CoA. Tetradecanoyl-CoA + Acetyl-CoA <=> CoA + 3-Oxopalmitoyl-CoA (R03991, EC 2.3.1.16). Catalysed by acetyl-CoA acyltransferase: CEJ39_02055.
Step 5: Tetradecanoyl-CoA => trans-Tetradec-2-enoyl-CoA. Tetradecanoyl-CoA + FAD <=> trans-Tetradec-2-enoyl-CoA + FADH2 (R03990, EC 1.3.3.6, 1.3.8.7, 1.3.8.8). Catalysed by acyl-CoA oxidase: CEJ39_20215; acyl-CoA dehydrogenase: CEJ39_06800, CEJ39_23255, CEJ39_00465, CEJ39_00775, CEJ39_19845, CEJ39_01680, CEJ39_18190, CEJ39_22795, CEJ39_22815, CEJ39_03720, CEJ39_02515; long-chain-acyl-CoA dehydrogenase: CEJ39_12370, CEJ39_02075.
Step 6: trans-Tetradec-2-enoyl-CoA <=> (S)-3-Hydroxytetradecanoyl-CoA. (S)-3-Hydroxytetradecanoyl-CoA <=> trans-Tetradec-2-enoyl-CoA + H2O (R04740, EC 4.2.1.17). Catalysed by enoyl-CoA hydratase: CEJ39_10405, CEJ39_17855; 3-hydroxyacyl-CoA dehydrogenase / enoyl-CoA hydratase / 3-hydroxybutyryl-CoA epimerase: CEJ39_04525.
Step 7: (S)-3-Hydroxytetradecanoyl-CoA <=> 3-Oxotetradecanoyl-CoA. (S)-3-Hydroxytetradecanoyl-CoA + NAD+ <=> 3-Oxotetradecanoyl-CoA + NADH (R04739, EC 1.1.1.35). Catalysed by 3-hydroxyacyl-CoA dehydrogenase: CEJ39_18055; 3-hydroxyacyl-CoA dehydrogenase / enoyl-CoA hydratase / 3-hydroxybutyryl-CoA epimerase: CEJ39_04525.
Step 8: 3-Oxotetradecanoyl-CoA <=> Lauroyl-CoA + Acetyl-CoA. Lauroyl-CoA + Acetyl-CoA <=> CoA + 3-Oxotetradecanoyl-CoA (R03858, EC 2.3.1.16). Catalysed by acetyl-CoA acyltransferase: CEJ39_02055.
Step 9: Lauroyl-CoA => 2-trans-Dodecenoyl-CoA. Lauroyl-CoA + FAD <=> 2-trans-Dodecenoyl-CoA + FADH2 (R03857, EC 1.3.3.6, 1.3.8.7, 1.3.8.8). Catalysed by acyl-CoA oxidase: CEJ39_20215; acyl-CoA dehydrogenase: CEJ39_06800, CEJ39_23255, CEJ39_00465, CEJ39_00775, CEJ39_19845, CEJ39_01680, CEJ39_18190, CEJ39_22795, CEJ39_22815, CEJ39_03720, CEJ39_02515; long-chain-acyl-CoA dehydrogenase: CEJ39_12370, CEJ39_02075.
Step 10: 2-trans-Dodecenoyl-CoA <=> (S)-3-Hydroxydodecanoyl-CoA. (S)-3-Hydroxydodecanoyl-CoA <=> 2-trans-Dodecenoyl-CoA + H2O (R04170, EC 4.2.1.17). Catalysed by enoyl-CoA hydratase: CEJ39_10405, CEJ39_17855; 3-hydroxyacyl-CoA dehydrogenase / enoyl-CoA hydratase / 3-hydroxybutyryl-CoA epimerase: CEJ39_04525.
Step 11: (S)-3-Hydroxydodecanoyl-CoA <=> 3-Oxododecanoyl-CoA. (S)-3-Hydroxydodecanoyl-CoA + NAD+ <=> 3-Oxododecanoyl-CoA + NADH + H+ (R04741, EC 1.1.1.35). Catalysed by 3-hydroxyacyl-CoA dehydrogenase: CEJ39_18055; 3-hydroxyacyl-CoA dehydrogenase / enoyl-CoA hydratase / 3-hydroxybutyryl-CoA epimerase: CEJ39_04525.
Step 12: 3-Oxododecanoyl-CoA <=> Decanoyl-CoA + Acetyl-CoA. Decanoyl-CoA + Acetyl-CoA <=> CoA + 3-Oxododecanoyl-CoA (R04742, EC 2.3.1.16). Catalysed by acetyl-CoA acyltransferase: CEJ39_02055.
Step 13: Decanoyl-CoA => trans-Dec-2-enoyl-CoA. Decanoyl-CoA + FAD <=> trans-Dec-2-enoyl-CoA + FADH2 (R04754, EC 1.3.3.6, 1.3.8.7, 1.3.8.8). Catalysed by acyl-CoA oxidase: CEJ39_20215; acyl-CoA dehydrogenase: CEJ39_06800, CEJ39_23255, CEJ39_00465, CEJ39_00775, CEJ39_19845, CEJ39_01680, CEJ39_18190, CEJ39_22795, CEJ39_22815, CEJ39_03720, CEJ39_02515; long-chain-acyl-CoA dehydrogenase: CEJ39_12370, CEJ39_02075.
Step 14: trans-Dec-2-enoyl-CoA <=> (S)-Hydroxydecanoyl-CoA. (S)-Hydroxydecanoyl-CoA <=> trans-Dec-2-enoyl-CoA + H2O (R04744, EC 4.2.1.17). Catalysed by enoyl-CoA hydratase: CEJ39_10405, CEJ39_17855; 3-hydroxyacyl-CoA dehydrogenase / enoyl-CoA hydratase / 3-hydroxybutyryl-CoA epimerase: CEJ39_04525.
Step 15: (S)-Hydroxydecanoyl-CoA <=> 3-Oxodecanoyl-CoA. (S)-Hydroxydecanoyl-CoA + NAD+ <=> 3-Oxodecanoyl-CoA + NADH + H+ (R04743, EC 1.1.1.35). Catalysed by 3-hydroxyacyl-CoA dehydrogenase: CEJ39_18055.
Step 16: 3-Oxodecanoyl-CoA <=> Octanoyl-CoA + Acetyl-CoA. Octanoyl-CoA + Acetyl-CoA <=> CoA + 3-Oxodecanoyl-CoA (R03778, EC 2.3.1.16). Catalysed by acetyl-CoA acyltransferase: CEJ39_02055.
Step 17: Octanoyl-CoA => trans-Oct-2-enoyl-CoA. Octanoyl-CoA + FAD <=> trans-Oct-2-enoyl-CoA + FADH2 (R03777, EC 1.3.3.6, 1.3.8.7, 1.3.8.8). Catalysed by acyl-CoA oxidase: CEJ39_20215; acyl-CoA dehydrogenase: CEJ39_06800, CEJ39_23255, CEJ39_00465, CEJ39_00775, CEJ39_19845, CEJ39_01680, CEJ39_18190, CEJ39_22795, CEJ39_22815, CEJ39_03720, CEJ39_02515; long-chain-acyl-CoA dehydrogenase: CEJ39_12370, CEJ39_02075.
Step 18: trans-Oct-2-enoyl-CoA <=> (S)-3-Hydroxyoctanoyl-CoA. (S)-3-Hydroxyoctanoyl-CoA <=> trans-Oct-2-enoyl-CoA + H2O (R04746, EC 4.2.1.17). Catalysed by enoyl-CoA hydratase: CEJ39_10405, CEJ39_17855; 3-hydroxyacyl-CoA dehydrogenase / enoyl-CoA hydratase / 3-hydroxybutyryl-CoA epimerase: CEJ39_04525.
Step 19: (S)-3-Hydroxyoctanoyl-CoA <=> 3-Oxooctanoyl-CoA. (S)-3-Hydroxyoctanoyl-CoA + NAD+ <=> 3-Oxooctanoyl-CoA + NADH + H+ (R04745, EC 1.1.1.35). Catalysed by 3-hydroxyacyl-CoA dehydrogenase: CEJ39_18055; 3-hydroxyacyl-CoA dehydrogenase / enoyl-CoA hydratase / 3-hydroxybutyryl-CoA epimerase: CEJ39_04525.
Step 20: 3-Oxooctanoyl-CoA <=> Hexanoyl-CoA + Acetyl-CoA. Hexanoyl-CoA + Acetyl-CoA <=> CoA + 3-Oxooctanoyl-CoA (R04747, EC 2.3.1.16). Catalysed by acetyl-CoA acyltransferase: CEJ39_02055.
Step 21: Hexanoyl-CoA => trans-Hex-2-enoyl-CoA. Hexanoyl-CoA + FAD <=> trans-Hex-2-enoyl-CoA + FADH2 (R04751, EC 1.3.3.6, 1.3.8.7, 1.3.8.8). Catalysed by acyl-CoA oxidase: CEJ39_20215; acyl-CoA dehydrogenase: CEJ39_06800, CEJ39_23255, CEJ39_00465, CEJ39_00775, CEJ39_19845, CEJ39_01680, CEJ39_18190, CEJ39_22795, CEJ39_22815, CEJ39_03720, CEJ39_02515; long-chain-acyl-CoA dehydrogenase: CEJ39_12370, CEJ39_02075.
Step 22: trans-Hex-2-enoyl-CoA <=> (S)-Hydroxyhexanoyl-CoA. (S)-Hydroxyhexanoyl-CoA <=> trans-Hex-2-enoyl-CoA + H2O (R04749, EC 4.2.1.17). Catalysed by enoyl-CoA hydratase: CEJ39_10405, CEJ39_17855; 3-hydroxyacyl-CoA dehydrogenase / enoyl-CoA hydratase / 3-hydroxybutyryl-CoA epimerase: CEJ39_04525.
Step 23: (S)-Hydroxyhexanoyl-CoA <=> 3-Oxohexanoyl-CoA. (S)-Hydroxyhexanoyl-CoA + NAD+ <=> 3-Oxohexanoyl-CoA + NADH + H+ (R04748, EC 1.1.1.35). Catalysed by 3-hydroxyacyl-CoA dehydrogenase: CEJ39_18055; 3-hydroxyacyl-CoA dehydrogenase / enoyl-CoA hydratase / 3-hydroxybutyryl-CoA epimerase: CEJ39_04525.
Step 24: 3-Oxohexanoyl-CoA <=> Butanoyl-CoA + Acetyl-CoA. Acetyl-CoA + Butanoyl-CoA <=> CoA + 3-Oxohexanoyl-CoA (R01177, EC 2.3.1.16, 2.3.1.9). Catalysed by acetyl-CoA C-acetyltransferase: CEJ39_10670, CEJ39_05575, CEJ39_05735, CEJ39_05765, CEJ39_00745, CEJ39_11215, CEJ39_10175, CEJ39_04520, CEJ39_08010, CEJ39_22385, CEJ39_02030, CEJ39_05515; acetyl-CoA acyltransferase: CEJ39_02055.
Step 25: Butanoyl-CoA => Crotonoyl-CoA. Butanoyl-CoA + FAD <=> FADH2 + Crotonoyl-CoA (R01175, EC 1.3.3.6, 1.3.8.7). Catalysed by acyl-CoA oxidase: CEJ39_20215; acyl-CoA dehydrogenase: CEJ39_06800, CEJ39_23255, CEJ39_00465, CEJ39_00775, CEJ39_19845, CEJ39_01680, CEJ39_18190, CEJ39_22795, CEJ39_22815, CEJ39_03720, CEJ39_02515.
Step 26: Crotonoyl-CoA <=> (S)-3-Hydroxybutanoyl-CoA. (S)-3-Hydroxybutanoyl-CoA <=> Crotonoyl-CoA + H2O (R03026, EC 4.2.1.17). Catalysed by enoyl-CoA hydratase: CEJ39_10405, CEJ39_17855; 3-hydroxyacyl-CoA dehydrogenase / enoyl-CoA hydratase / 3-hydroxybutyryl-CoA epimerase: CEJ39_04525.
Step 27: (S)-3-Hydroxybutanoyl-CoA <=> Acetoacetyl-CoA. (S)-3-Hydroxybutanoyl-CoA + NAD+ <=> Acetoacetyl-CoA + NADH + H+ (R01975, EC 1.1.1.35). Catalysed by 3-hydroxyacyl-CoA dehydrogenase: CEJ39_18055; 3-hydroxyacyl-CoA dehydrogenase / enoyl-CoA hydratase / 3-hydroxybutyryl-CoA epimerase: CEJ39_04525.
Step 28: Acetoacetyl-CoA <=> Acetyl-CoA. 2 Acetyl-CoA <=> CoA + Acetoacetyl-CoA (R00238, EC 2.3.1.16, 2.3.1.9). Catalysed by acetyl-CoA C-acetyltransferase: CEJ39_10670, CEJ39_05575, CEJ39_05735, CEJ39_05765, CEJ39_00745, CEJ39_11215, CEJ39_10175, CEJ39_04520, CEJ39_08010, CEJ39_22385, CEJ39_02030, CEJ39_05515; acetyl-CoA acyltransferase: CEJ39_02055.

## Further reactions
Hexadecanoic acid <=> Palmitoyl-CoA. ATP + Hexadecanoic acid + CoA <=> AMP + Palmitoyl-CoA + Diphosphate (R01280, EC 6.2.1.3). Catalysed by long-chain-fatty-acid---CoA ligase: CEJ39_03395, CEJ39_09390, CEJ39_10200, CEJ39_18035, CEJ39_01650, CEJ39_01695, CEJ39_02045, CEJ39_09355.
(S)-3-Hydroxybutanoyl-CoA <=> (R)-3-Hydroxybutanoyl-CoA (R03276, EC 5.1.2.3). Catalysed by 3-hydroxyacyl-CoA dehydrogenase / enoyl-CoA hydratase / 3-hydroxybutyryl-CoA epimerase: CEJ39_04525.
Glutaryl-CoA => Crotonoyl-CoA. Glutaryl-CoA + FAD <=> FADH2 + Crotonoyl-CoA + CO2 (R02487, EC 1.3.8.6). Catalysed by glutaryl-CoA dehydrogenase: CEJ39_00650.
Primary alcohol <=> Aldehyde. Primary alcohol + NAD+ <=> Aldehyde + NADH + H+ (R00623, EC 1.1.1.1). Catalysed by S-(hydroxymethyl)glutathione dehydrogenase / alcohol dehydrogenase: CEJ39_17035; alcohol dehydrogenase, propanol-preferring: CEJ39_22035.
Aldehyde <=> Fatty acid. Aldehyde + NAD+ + H2O <=> Fatty acid + NADH + H+ (R00631, EC 1.2.1.3). Catalysed by aldehyde dehydrogenase (NAD+): CEJ39_06595, CEJ39_10155, CEJ39_22480.
Fatty acid => omega-Hydroxy fatty acid. Fatty acid + Oxygen + 2 Reduced rubredoxin + 2 H+ <=> omega-Hydroxy fatty acid + 2 Oxidized rubredoxin + H2O (R01347, EC 1.14.15.3). Catalysed by alkane 1-monooxygenase: CEJ39_18540, CEJ39_21660.
Oxidized rubredoxin => Reduced rubredoxin. 2 Reduced rubredoxin + NAD+ + H+ <=> 2 Oxidized rubredoxin + NADH (R02000, EC 1.18.1.3). Catalysed by 3-phenylpropionate/trans-cinnamate dioxygenase ferredoxin reductase component: CEJ39_16905, CEJ39_11120, CEJ39_04450.
Reduced rubredoxin + Alkane => Primary alcohol + Oxidized rubredoxin. Alkane + 2 Reduced rubredoxin + Oxygen + 2 H+ <=> 2 Oxidized rubredoxin + Primary alcohol + H2O (R02281, EC 1.14.15.3). Catalysed by alkane 1-monooxygenase: CEJ39_18540, CEJ39_21660.

Name of this pathway: Fatty acid degradation - Rhodococcus pyridinivorans TG9
KEGG pathway rby00071
Class: Metabolism > Lipid metabolism

## Modules complete in this genome
beta-Oxidation, acyl-CoA synthesis (M00086)
beta-Oxidation (M00087)
